Pathway: Valine, leucine and isoleucine degradation - Hymenobacter sp. DG25B
KEGG pathway hyd00280
Organism: Hymenobacter sp. DG25B (Prokaryotes > Bacteria > Bacteroidota > Hymenobacter)
Derived from the reference map by orthology, which does not show that the pathway is active here.
Class: Metabolism > Amino acid metabolism

[Leucine degradation, leucine => acetoacetate + acetyl-CoA (module M00036, partly present)]
1) L-Leucine <=> 4-Methyl-2-oxopentanoate. L-Leucine + 2-Oxoglutarate <=> 4-Methyl-2-oxopentanoate + L-Glutamate (R01090, EC 2.6.1.42). Catalysed by branched-chain amino acid aminotransferase: PK28_10530, PK28_14065.
2) 4-Methyl-2-oxopentanoate + Enzyme N6-(lipoyl)lysine => [Dihydrolipoyllysine-residue (2-methylpropanoyl)transferase] S-(3-methylbutanoyl)dihydrolipoyllysine. 4-Methyl-2-oxopentanoate + Thiamin diphosphate <=> 3-Methyl-1-hydroxybutyl-ThPP + CO2 (R07601, EC 1.2.4.4). Catalysed by 2-oxoisovalerate dehydrogenase E1 component: PK28_10435. Then: 3-Methyl-1-hydroxybutyl-ThPP + Enzyme N6-(lipoyl)lysine <=> [Dihydrolipoyllysine-residue (2-methylpropanoyl)transferase] S-(3-methylbutanoyl)dihydrolipoyllysine + Thiamin diphosphate (R07602, EC 1.2.4.4). Catalysed by 2-oxoisovalerate dehydrogenase E1 component: PK28_10435.
3) [Dihydrolipoyllysine-residue (2-methylpropanoyl)transferase] S-(3-methylbutanoyl)dihydrolipoyllysine => 3-Methylbutanoyl-CoA + Enzyme N6-(dihydrolipoyl)lysine. Reaction R04097. No gene is listed for this step.
4) Enzyme N6-(dihydrolipoyl)lysine => Enzyme N6-(lipoyl)lysine. Enzyme N6-(dihydrolipoyl)lysine + NAD+ <=> Enzyme N6-(lipoyl)lysine + NADH + H+ (R07618, EC 1.8.1.4). Catalysed by dihydrolipoyl dehydrogenase: PK28_00265.
5) From the product of step 3: 3-Methylbutanoyl-CoA => 3-Methylcrotonyl-CoA. Reaction R04095. No gene is listed for this step.
6) 3-Methylcrotonyl-CoA => 3-Methylglutaconyl-CoA. ATP + 3-Methylcrotonyl-CoA + HCO3- <=> ADP + Orthophosphate + 3-Methylglutaconyl-CoA (R04138, EC 6.4.1.4). Catalysed by 3-methylcrotonyl-CoA carboxylase beta subunit: PK28_14305.
7) 3-Methylglutaconyl-CoA <=> (S)-3-Hydroxy-3-methylglutaryl-CoA. (S)-3-Hydroxy-3-methylglutaryl-CoA <=> 3-Methylglutaconyl-CoA + H2O (R02085, EC 4.2.1.18). Catalysed by methylglutaconyl-CoA hydratase: PK28_06775.
8) (S)-3-Hydroxy-3-methylglutaryl-CoA => Acetoacetate. (S)-3-Hydroxy-3-methylglutaryl-CoA <=> Acetyl-CoA + Acetoacetate (R01360, EC 4.1.3.4). Catalysed by hydroxymethylglutaryl-CoA lyase: PK28_09495.

[Propanoyl-CoA metabolism, propanoyl-CoA => succinyl-CoA (module M00741, partly present)]
1) Propanoyl-CoA => (S)-Methylmalonyl-CoA. ATP + Propanoyl-CoA + HCO3- <=> ADP + Orthophosphate + (S)-Methylmalonyl-CoA (R01859, EC 6.4.1.3). Catalysed by propionyl-CoA carboxylase beta subunit: PK28_06090.
2) (S)-Methylmalonyl-CoA <=> (R)-Methylmalonyl-CoA. (R)-Methylmalonyl-CoA <=> (S)-Methylmalonyl-CoA (R02765, EC 5.1.99.1). Catalysed by methylmalonyl-CoA/ethylmalonyl-CoA epimerase: PK28_12070.
3) (R)-Methylmalonyl-CoA <=> Succinyl-CoA (R00833, EC 5.4.99.2). Catalysed by methylmalonyl-CoA mutase: PK28_14170, PK28_14175.

[Further reactions]
L-Leucine <=> 4-Methyl-2-oxopentanoate. L-Leucine + H2O + NAD+ <=> 4-Methyl-2-oxopentanoate + Ammonia + NADH + H+ (R01088, EC 1.4.1.9). Catalysed by leucine dehydrogenase: PK28_02225.
3-Methyl-2-oxobutanoic acid + Thiamin diphosphate => 2-Methyl-1-hydroxypropyl-ThPP. 3-Methyl-2-oxobutanoic acid + Thiamin diphosphate <=> 2-Methyl-1-hydroxypropyl-ThPP + CO2 (R07599, EC 1.2.4.4). Catalysed by 2-oxoisovalerate dehydrogenase E1 component: PK28_10435.
2-Methyl-1-hydroxypropyl-ThPP + Enzyme N6-(lipoyl)lysine <=> [Dihydrolipoyllysine-residue (2-methylpropanoyl)transferase] S-(2-methylpropanoyl)dihydrolipoyllysine + Thiamin diphosphate (R07600, EC 1.2.4.4). Catalysed by 2-oxoisovalerate dehydrogenase E1 component: PK28_10435.
(S)-3-Methyl-2-oxopentanoic acid + Thiamin diphosphate => 2-Methyl-1-hydroxybutyl-ThPP. (S)-3-Methyl-2-oxopentanoic acid + Thiamin diphosphate <=> 2-Methyl-1-hydroxybutyl-ThPP + CO2 (R07603, EC 1.2.4.4). Catalysed by 2-oxoisovalerate dehydrogenase E1 component: PK28_10435.
Enzyme N6-(lipoyl)lysine + 2-Methyl-1-hydroxybutyl-ThPP => [Dihydrolipoyllysine-residue (2-methylpropanoyl)transferase] S-(2-methylbutanoyl)dihydrolipoyllysine + Thiamin diphosphate. 2-Methyl-1-hydroxybutyl-ThPP + Enzyme N6-(lipoyl)lysine <=> [Dihydrolipoyllysine-residue (2-methylpropanoyl)transferase] S-(2-methylbutanoyl)dihydrolipoyllysine + Thiamin diphosphate (R07604, EC 1.2.4.4). Catalysed by 2-oxoisovalerate dehydrogenase E1 component: PK28_10435.
2-Methylbut-2-enoyl-CoA => (2S,3S)-3-Hydroxy-2-methylbutanoyl-CoA. (2S,3S)-3-Hydroxy-2-methylbutanoyl-CoA <=> 2-Methylbut-2-enoyl-CoA + H2O (R04204, EC 4.2.1.17). Catalysed by enoyl-CoA hydratase: PK28_09005.
2-Methylacetoacetyl-CoA => Propanoyl-CoA + Acetyl-CoA. Propanoyl-CoA + Acetyl-CoA <=> CoA + 2-Methylacetoacetyl-CoA (R00927, EC 2.3.1.16). Catalysed by acetyl-CoA acyltransferase: PK28_03840.
Acetyl-CoA <=> Acetoacetyl-CoA. 2 Acetyl-CoA <=> CoA + Acetoacetyl-CoA (R00238, EC 2.3.1.16, 2.3.1.9). Catalysed by acetyl-CoA C-acetyltransferase: PK28_08655; acetyl-CoA acyltransferase: PK28_03840.
2-Methylprop-2-enoyl-CoA => (S)-3-Hydroxyisobutyryl-CoA. 2-Methylprop-2-enoyl-CoA + H2O <=> (S)-3-Hydroxyisobutyryl-CoA (R04224, EC 4.2.1.17). Catalysed by enoyl-CoA hydratase: PK28_09005.
3-Methylcrotonyl-CoA <=> 3-Hydroxyisovaleryl-CoA. 3-Hydroxyisovaleryl-CoA <=> 3-Methylcrotonyl-CoA + H2O (R04137, EC 4.2.1.17). Catalysed by enoyl-CoA hydratase: PK28_09005.
Acetoacetate <=> Acetoacetyl-CoA. Succinyl-CoA + Acetoacetate <=> Succinate + Acetoacetyl-CoA (R00410, EC 2.8.3.5). Catalysed by 3-oxoacid CoA-transferase subunit A: PK28_13720; 3-oxoacid CoA-transferase subunit B: PK28_13730.
L-Valine <=> 3-Methyl-2-oxobutanoic acid. L-Valine + 2-Oxoglutarate <=> 3-Methyl-2-oxobutanoic acid + L-Glutamate (R01214, EC 2.6.1.42). Catalysed by branched-chain amino acid aminotransferase: PK28_10530, PK28_14065.
L-Valine <=> 3-Methyl-2-oxobutanoic acid. L-Valine + H2O + NAD+ <=> 3-Methyl-2-oxobutanoic acid + Ammonia + NADH + H+ (R01434, EC 1.4.1.9). Catalysed by leucine dehydrogenase: PK28_02225.
L-Isoleucine <=> (S)-3-Methyl-2-oxopentanoic acid. L-Isoleucine + 2-Oxoglutarate <=> (S)-3-Methyl-2-oxopentanoic acid + L-Glutamate (R02199, EC 2.6.1.42). Catalysed by branched-chain amino acid aminotransferase: PK28_10530, PK28_14065.
